unknown_taxon_SEED_model (freiburgermsu/CommScores): Reactions with no subsystem (part 2 of 4)
Organism: an organism or community that the file does not name
398 reactions and 561 genes.

72. aminopeptidase (rxn12642_c0), EC 3.4.13.18
   H2O + Ala-His <-> L-Alanine + L-Histidine  (cytosol)
   Genes: (CF_S4_assembly.RAST.CDS.2264 or CF_S4_assembly.RAST.CDS.2264_mRNA or CF_S4_assembly.RAST.CDS.830 or CF_S4_assembly.RAST.CDS.830_mRNA) or (CF_S4_assembly.RAST.CDS.3555 or CF_S4_assembly.RAST.CDS.3555_mRNA or CF_S4_assembly.RAST.CDS.3923 or CF_S4_assembly.RAST.CDS.3923_mRNA) or (CF_S4_assembly.RAST.CDS.1409 or CF_S4_assembly.RAST.CDS.1409_mRNA) or (CF_S4_assembly.RAST.CDS.1669 or CF_S4_assembly.RAST.CDS.1669_mRNA) or CF_S4_assembly.RAST.CDS.1803 or (CF_S4_assembly.RAST.CDS.4055 or CF_S4_assembly.RAST.CDS.4055_mRNA) or CF_S4_assembly.RAST.CDS.1803

73. methionyl aminopeptidase (rxn12636_c0)
   H2O + H+ + met-L-ala-L <-> L-Alanine + L-Methionine  (cytosol)
   Genes: (CF_S4_assembly.RAST.CDS.2264 or CF_S4_assembly.RAST.CDS.2264_mRNA or CF_S4_assembly.RAST.CDS.830 or CF_S4_assembly.RAST.CDS.830_mRNA) or (CF_S4_assembly.RAST.CDS.3555 or CF_S4_assembly.RAST.CDS.3555_mRNA or CF_S4_assembly.RAST.CDS.3923 or CF_S4_assembly.RAST.CDS.3923_mRNA) or (CF_S4_assembly.RAST.CDS.1409 or CF_S4_assembly.RAST.CDS.1409_mRNA) or (CF_S4_assembly.RAST.CDS.1669 or CF_S4_assembly.RAST.CDS.1669_mRNA) or CF_S4_assembly.RAST.CDS.1803 or (CF_S4_assembly.RAST.CDS.4055 or CF_S4_assembly.RAST.CDS.4055_mRNA) or CF_S4_assembly.RAST.CDS.1803

74. L-methionine-S-oxide reductase (rxn08918_c0), EC 1.8.4.5
   trdrd + L-Methionine Sulfoxide <-> H2O + L-Methionine + trdox  (cytosol)
   Genes: CF_S4_assembly.RAST.CDS.2037

75. L methionine thioredoxin disulfide S oxidoreductase L methionine R S oxide forming (rxn07439_c0), EC 1.8.4.14
   H2O + L-Methionine + trdox <-> trdrd + L-Methionine (R)-S-oxide  (cytosol)
   Genes: CF_S4_assembly.RAST.CDS.4414 or CF_S4_assembly.RAST.CDS.4414_mRNA

76. O3 acetyl L serine thiosulfate 2 amino 2 carboxyethyltransferase reducing L cysteine forming (rxn05733_c0), EC 2.5.1.47, 2.5.1.49
   H2S2O3 + O-Acetyl-L-serine + trdrd -> Acetate + H+ + Sulfite + L-Cysteine + trdox  (cytosol)
   Genes: CF_S4_assembly.RAST.CDS.3874 or CF_S4_assembly.RAST.CDS.3874_mRNA

77. phosphoadenylyl-sulfate reductase (glutaredoxin) (rxn09069_c0), EC 1.8.4.8
   3-phosphoadenylylsulfate + glutaredoxin (reduced) <-> Adenosine 3-5-bisphosphate + H+ + Sulfite + glutaredoxin (oxidized)  (cytosol)
   Genes: (CF_S4_assembly.RAST.CDS.1774 or CF_S4_assembly.RAST.CDS.1774_mRNA) or (CF_S4_assembly.RAST.CDS.1981 or CF_S4_assembly.RAST.CDS.1981_mRNA)

78. Adenosine 3 5 bisphosphate 3 phosphohydrolase (rxn00137_c0), EC 3.1.3.7
   H2O + Adenosine 3-5-bisphosphate -> Phosphate + AMP  (cytosol)
   Genes: CF_S4_assembly.RAST.CDS.3496 or CF_S4_assembly.RAST.CDS.3496_mRNA

79. ribonucleoside-diphosphate reductase (ADP) (glutaredoxin) (rxn09231_c0)
   ADP + glutaredoxin (reduced) <-> H2O + dADP + glutaredoxin (oxidized)  (cytosol)
   Genes: CF_S4_assembly.RAST.CDS.1774 or CF_S4_assembly.RAST.CDS.1774_mRNA

80. guanylate kinase (GMP:dATP) (rxn09562_c0)
   H+ + dATP + GMP <-> GDP + dADP  (cytosol)
   Genes: CF_S4_assembly.RAST.CDS.1947 or CF_S4_assembly.RAST.CDS.1947_mRNA

81. ribonucleoside-diphosphate reductase (CDP) (glutaredoxin) (rxn09233_c0)
   CDP + glutaredoxin (reduced) <-> H2O + dCDP + glutaredoxin (oxidized)  (cytosol)
   Genes: CF_S4_assembly.RAST.CDS.1774 or CF_S4_assembly.RAST.CDS.1774_mRNA

82. ribonucleoside-diphosphate reductase (UDP) (glutaredoxin) (rxn09234_c0)
   UDP + glutaredoxin (reduced) <-> H2O + dUDP + glutaredoxin (oxidized)  (cytosol)
   Genes: (CF_S4_assembly.RAST.CDS.1774 or CF_S4_assembly.RAST.CDS.1774_mRNA) or (CF_S4_assembly.RAST.CDS.1981 or CF_S4_assembly.RAST.CDS.1981_mRNA)

83. ribonucleoside-diphosphate reductase (GDP) (glutaredoxin) (rxn09232_c0)
   GDP + glutaredoxin (reduced) <-> H2O + dGDP + glutaredoxin (oxidized)  (cytosol)
   Genes: CF_S4_assembly.RAST.CDS.1981 or CF_S4_assembly.RAST.CDS.1981_mRNA

84. peptide-methionine:thioredoxin-disulfide S-oxidoreductase (rxn07438_c0), EC 1.8.4.12
   H2O + trdox + Peptide-L-methionine <-> trdrd + Peptide-L-methionine (R)-S-oxide  (cytosol)
   Genes: CF_S4_assembly.RAST.CDS.3416 or CF_S4_assembly.RAST.CDS.3416_mRNA

85. AMP sulfite thioredoxin disulfide oxidoreductaseadenosine 5 phosphosulfate forming (rxn05256_c0), EC 1.8.4.10
   APS + trdrd -> AMP + H+ + Sulfite + trdox  (cytosol)
   Genes: CF_S4_assembly.RAST.CDS.3307 or CF_S4_assembly.RAST.CDS.3307_mRNA

86. hydrogen peroxide reductase (thioredoxin) (rxn09296_c0), EC 1.11.1.-
   H2O2 + trdrd -> 2 H2O + trdox  (cytosol)
   Genes: CF_S4_assembly.RAST.CDS.3913 or CF_S4_assembly.RAST.CDS.3913_mRNA

87. aminopeptidase (rxn12635_c0), EC 3.4.13.18
   H2O + Gly-Met <-> Glycine + L-Methionine  (cytosol)
   Genes: (CF_S4_assembly.RAST.CDS.2264 or CF_S4_assembly.RAST.CDS.2264_mRNA or CF_S4_assembly.RAST.CDS.830 or CF_S4_assembly.RAST.CDS.830_mRNA) or (CF_S4_assembly.RAST.CDS.3555 or CF_S4_assembly.RAST.CDS.3555_mRNA or CF_S4_assembly.RAST.CDS.3923 or CF_S4_assembly.RAST.CDS.3923_mRNA) or (CF_S4_assembly.RAST.CDS.1409 or CF_S4_assembly.RAST.CDS.1409_mRNA) or (CF_S4_assembly.RAST.CDS.1669 or CF_S4_assembly.RAST.CDS.1669_mRNA) or CF_S4_assembly.RAST.CDS.1803 or (CF_S4_assembly.RAST.CDS.4055 or CF_S4_assembly.RAST.CDS.4055_mRNA) or CF_S4_assembly.RAST.CDS.1803

88. Gly-Leu aminopeptidase (rxn12845_c0), EC 3.4.11.2
   H2O + Gly-Leu <-> Glycine + L-Leucine  (cytosol)
   Genes: (CF_S4_assembly.RAST.CDS.2264 or CF_S4_assembly.RAST.CDS.2264_mRNA or CF_S4_assembly.RAST.CDS.830 or CF_S4_assembly.RAST.CDS.830_mRNA) or (CF_S4_assembly.RAST.CDS.3555 or CF_S4_assembly.RAST.CDS.3555_mRNA or CF_S4_assembly.RAST.CDS.3923 or CF_S4_assembly.RAST.CDS.3923_mRNA) or (CF_S4_assembly.RAST.CDS.1409 or CF_S4_assembly.RAST.CDS.1409_mRNA) or (CF_S4_assembly.RAST.CDS.1669 or CF_S4_assembly.RAST.CDS.1669_mRNA) or CF_S4_assembly.RAST.CDS.1803 or (CF_S4_assembly.RAST.CDS.4055 or CF_S4_assembly.RAST.CDS.4055_mRNA) or CF_S4_assembly.RAST.CDS.1803

89. methionyl aminopeptidase (rxn12645_c0)
   H2O + gly-asn-L <-> Glycine + L-Asparagine  (cytosol)
   Genes: (CF_S4_assembly.RAST.CDS.2264 or CF_S4_assembly.RAST.CDS.2264_mRNA or CF_S4_assembly.RAST.CDS.830 or CF_S4_assembly.RAST.CDS.830_mRNA) or (CF_S4_assembly.RAST.CDS.3555 or CF_S4_assembly.RAST.CDS.3555_mRNA or CF_S4_assembly.RAST.CDS.3923 or CF_S4_assembly.RAST.CDS.3923_mRNA) or (CF_S4_assembly.RAST.CDS.1409 or CF_S4_assembly.RAST.CDS.1409_mRNA) or (CF_S4_assembly.RAST.CDS.1669 or CF_S4_assembly.RAST.CDS.1669_mRNA) or CF_S4_assembly.RAST.CDS.1803 or (CF_S4_assembly.RAST.CDS.4055 or CF_S4_assembly.RAST.CDS.4055_mRNA) or CF_S4_assembly.RAST.CDS.1803

90. quinone reductase (rxn08976_c0), EC 1.6.5.2, 1.6.5.3
   NADH + H+ + 2-Demethylmenaquinone 8 -> NAD + 2-Demethylmenaquinol 8  (cytosol)
   Genes: CF_S4_assembly.RAST.CDS.4618 or CF_S4_assembly.RAST.CDS.4618_mRNA or CF_S4_assembly.RAST.CDS.989 or CF_S4_assembly.RAST.CDS.989_mRNA

91. Trimethylamine N-oxide reductase (demethylmenaquinol 8) (rxn09315_c0)
   H+ + (CH3)3NO + 2-Demethylmenaquinol 8 <-> H2O + (CH3)3N + 2-Demethylmenaquinone 8  (cytosol)
   Genes: (CF_S4_assembly.RAST.CDS.1703 or CF_S4_assembly.RAST.CDS.949) and (CF_S4_assembly.RAST.CDS.1704 or CF_S4_assembly.RAST.CDS.872 or CF_S4_assembly.RAST.CDS.950) and CF_S4_assembly.RAST.CDS.1702

92. Dimethyl sulfoxide reductase (Demethylmenaquinol 8) (rxn08356_c0)
   DMSO + 2-Demethylmenaquinol 8 <-> H2O + Methyl sulfide + 2-Demethylmenaquinone 8  (cytosol)
   Genes: (CF_S4_assembly.RAST.CDS.1703 or CF_S4_assembly.RAST.CDS.949) and (CF_S4_assembly.RAST.CDS.1704 or CF_S4_assembly.RAST.CDS.872 or CF_S4_assembly.RAST.CDS.950) and CF_S4_assembly.RAST.CDS.1702

93. Dimethyl sulfoxide reductase (Menaquinol 8) (rxn08354_c0)
   DMSO + Menaquinol 8 <-> H2O + Methyl sulfide + Menaquinone 8  (cytosol)
   Genes: (CF_S4_assembly.RAST.CDS.1703 or CF_S4_assembly.RAST.CDS.949) and (CF_S4_assembly.RAST.CDS.1704 or CF_S4_assembly.RAST.CDS.872 or CF_S4_assembly.RAST.CDS.950) and CF_S4_assembly.RAST.CDS.1702

94. NADH dehydrogenase (menaquinone-8 & 0 protons) (rxn08971_c0), EC 1.6.5.3
   NADH + H+ + Menaquinone 8 -> NAD + Menaquinol 8  (cytosol)
   Genes: CF_S4_assembly.RAST.CDS.4618 or CF_S4_assembly.RAST.CDS.4618_mRNA or CF_S4_assembly.RAST.CDS.989 or CF_S4_assembly.RAST.CDS.989_mRNA

95. dihydroorotic acid (menaquinone-8) (rxn08336_c0), EC 1.3.3.1
   S-Dihydroorotate + Menaquinone 8 -> Orotate + Menaquinol 8  (cytosol)
   Genes: CF_S4_assembly.RAST.CDS.1663 or CF_S4_assembly.RAST.CDS.1663_mRNA

96. Malate dehydrogenase (menaquinone 8 as acceptor) (rxn08901_c0), EC 1.1.99.16
   L-Malate + Menaquinone 8 -> Oxaloacetate + Menaquinol 8  (cytosol)
   Genes: CF_S4_assembly.RAST.CDS.156 or CF_S4_assembly.RAST.CDS.156_mRNA

97. L-Lactate dehydrogenase (menaquinone) (rxn08793_c0), EC 1.1.2.3
   L-Lactate + Menaquinone 8 -> Pyruvate + Menaquinol 8  (cytosol)
   Genes: (CF_S4_assembly.RAST.CDS.1986 or CF_S4_assembly.RAST.CDS.1986_mRNA) or CF_S4_assembly.RAST.CDS.1986

98. UTP pyruvate 2 O phosphotransferase (rxn00460_c0), EC 2.7.1.40
   Pyruvate + UTP -> UDP + Phosphoenolpyruvate + H+  (cytosol)
   Genes: CF_S4_assembly.RAST.CDS.4439 or CF_S4_assembly.RAST.CDS.4439_mRNA or CF_S4_assembly.RAST.CDS.715 or CF_S4_assembly.RAST.CDS.715_mRNA

99. CTP pyruvate 2 O phosphotransferase (rxn00411_c0), EC 2.7.1.40
   Pyruvate + CTP -> Phosphoenolpyruvate + H+ + CDP  (cytosol)
   Genes: CF_S4_assembly.RAST.CDS.4439 or CF_S4_assembly.RAST.CDS.4439_mRNA or CF_S4_assembly.RAST.CDS.715 or CF_S4_assembly.RAST.CDS.715_mRNA

100. Phosphatidylglycerol synthase (n-C18:0) (rxn09113_c0), EC 2.7.8.5
   Glycerol-3-phosphate + CDP-1,2-dioctadecanoylglycerol <-> CMP + Phosphatidylglycerophosphate dioctadecanoyl  (cytosol)
   Genes: CF_S4_assembly.RAST.CDS.459 or CF_S4_assembly.RAST.CDS.459_mRNA

101. phosphatidylglycerol phosphate phosphatase (n-C18:0) (rxn09106_c0), EC 3.1.3.27
   H2O + Phosphatidylglycerophosphate dioctadecanoyl -> Phosphate + H+ + Phosphatidylglycerol dioctadecanoyl  (cytosol)
   Genes: (CF_S4_assembly.RAST.CDS.1116 or CF_S4_assembly.RAST.CDS.1116_mRNA) or (CF_S4_assembly.RAST.CDS.4220 or CF_S4_assembly.RAST.CDS.4220_mRNA)

102. stearoyl-cardiolipin synthase (rxn10336_c0)
   2 Phosphatidylglycerol dioctadecanoyl <-> Glycerol + Stearoylcardiolipin (B. subtilis)  (cytosol)
   Genes: CF_S4_assembly.RAST.CDS.1550 and CF_S4_assembly.RAST.CDS.1853

103. glycerol-3-phosphate acyltransferase (C14:0) (rxn08547_c0), EC 2.3.1.15
   Glycerol-3-phosphate + Myristoyl-ACP -> ACP + 1-tetradecanoyl-sn-glycerol 3-phosphate  (cytosol)
   Genes: CF_S4_assembly.RAST.CDS.3656 or CF_S4_assembly.RAST.CDS.3656_mRNA

104. 1-tetradecanoyl-sn-glycerol 3-phosphate O-acyltransferase (n-C14:0) (rxn08084_c0), EC 2.3.1.51
   H+ + Myristoyl-ACP + 1-tetradecanoyl-sn-glycerol 3-phosphate -> ACP + 1,2-ditetradecanoyl-sn-glycerol 3-phosphate  (cytosol)
   Genes: CF_S4_assembly.RAST.CDS.2586

105. CDP-diacylglycerol synthetase (n-C14:0) (rxn08307_c0), EC 2.7.7.41
   CTP + 1,2-ditetradecanoyl-sn-glycerol 3-phosphate -> PPi + H+ + CDP-1,2-ditetradecanoylglycerol  (cytosol)
   Genes: CF_S4_assembly.RAST.CDS.2257 or CF_S4_assembly.RAST.CDS.2257_mRNA

106. Phosphatidylserine syntase (n-C14:0) (rxn09206_c0), EC 2.7.8.8
   L-Serine + CDP-1,2-ditetradecanoylglycerol -> CMP + 2 H+ + phosphatidylserine ditetradecanoyl  (cytosol)
   Genes: CF_S4_assembly.RAST.CDS.4163 or CF_S4_assembly.RAST.CDS.4163_mRNA

107. Phosphatidylserine decarboxylase (n-C14:0) (rxn09198_c0), EC 4.1.1.65
   2 H+ + phosphatidylserine ditetradecanoyl -> CO2 + phosphatidylethanolamine ditetradecanoyl  (cytosol)
   Genes: CF_S4_assembly.RAST.CDS.3671 or CF_S4_assembly.RAST.CDS.3671_mRNA

108. CDP-Diacylglycerol pyrophostatase (n-C14:0) (rxn08200_c0), EC 3.6.1.26
   H2O + CDP-1,2-ditetradecanoylglycerol -> CMP + H+ + 1,2-ditetradecanoyl-sn-glycerol 3-phosphate  (cytosol)
   Genes: CF_S4_assembly.RAST.CDS.1936 or CF_S4_assembly.RAST.CDS.1936_mRNA

109. Phosphatidylglycerol synthase (n-C14:0) (rxn09109_c0), EC 2.7.8.5
   Glycerol-3-phosphate + CDP-1,2-ditetradecanoylglycerol <-> CMP + Phosphatidylglycerophosphate ditetradecanoyl  (cytosol)
   Genes: CF_S4_assembly.RAST.CDS.459 or CF_S4_assembly.RAST.CDS.459_mRNA

110. phosphatidylglycerol phosphate phosphatase (n-C14:0) (rxn09102_c0), EC 3.1.3.27
   H2O + Phosphatidylglycerophosphate ditetradecanoyl -> Phosphate + H+ + Phosphatidylglycerol ditetradecanoyl  (cytosol)
   Genes: (CF_S4_assembly.RAST.CDS.1116 or CF_S4_assembly.RAST.CDS.1116_mRNA) or (CF_S4_assembly.RAST.CDS.4220 or CF_S4_assembly.RAST.CDS.4220_mRNA)

111. Lysophospholipase L1 (2-acylglycerophosphotidate, n-C14:0) (periplasm) (rxn08797_c0), EC 3.1.1.5
   H2O + 1-tetradecanoyl-sn-glycerol 3-phosphate <-> H+ + Glycerol-3-phosphate + Myristic acid  (cytosol)
   Genes: CF_S4_assembly.RAST.CDS.4000 or CF_S4_assembly.RAST.CDS.4000_mRNA

112. isotetradecanoyl-glycerol-3-phosphate O-acyltransferase (rxn10207_c0), EC 2.3.1.15
   Glycerol-3-phosphate + fa1coa -> CoA + 1-isotetradecanoyl-sn-glycerol 3-phosphate  (cytosol)
   Genes: CF_S4_assembly.RAST.CDS.3656 or CF_S4_assembly.RAST.CDS.3656_mRNA

113. myristoyl-glycerol-3-phosphate O-acyltransferase (rxn10203_c0), EC 2.3.1.15
   Glycerol-3-phosphate + Myristoyl-CoA -> CoA + 1-tetradecanoyl-sn-glycerol 3-phosphate  (cytosol)
   Genes: CF_S4_assembly.RAST.CDS.3656 or CF_S4_assembly.RAST.CDS.3656_mRNA

114. glycerol-3-phosphate acyltransferase (C18:1) (rxn08552_c0), EC 2.3.1.15
   2 H+ + Glycerol-3-phosphate + Octadecenoyl-ACP -> ACP + 1-octadec-11-enoyl-sn-glycerol 3-phosphate  (cytosol)
   Genes: CF_S4_assembly.RAST.CDS.3656 or CF_S4_assembly.RAST.CDS.3656_mRNA

115. 1-octadec-7-enoyl-sn-glycerol 3-phosphate O-acyltransferase (n-C18:1) (rxn08089_c0), EC 2.3.1.51
   H+ + Octadecenoyl-ACP + 1-octadec-11-enoyl-sn-glycerol 3-phosphate -> ACP + 1,2-dioctadec-11-enoyl-sn-glycerol 3-phosphate  (cytosol)
   Genes: CF_S4_assembly.RAST.CDS.2586

116. diacylglycerol kinase (n-C18:1) (rxn08300_c0), EC 2.7.1.107
   ATP + 1,2-Diacyl-sn-glycerol dioctadec-11-enoyl <-> ADP + 1,2-dioctadec-11-enoyl-sn-glycerol 3-phosphate  (cytosol)
   Genes: CF_S4_assembly.RAST.CDS.3654 or CF_S4_assembly.RAST.CDS.3654_mRNA

117. CDP-diacylglycerol synthetase (n-C18:1) (rxn08312_c0), EC 2.7.7.41
   CTP + 1,2-dioctadec-11-enoyl-sn-glycerol 3-phosphate -> PPi + H+ + CDP-1,2-dioctadec-11-enoylglycerol  (cytosol)
   Genes: CF_S4_assembly.RAST.CDS.2257 or CF_S4_assembly.RAST.CDS.2257_mRNA

118. CDP-Diacylglycerol pyrophostatase (n-C18:1) (rxn08205_c0), EC 3.6.1.26
   H2O + CDP-1,2-dioctadec-11-enoylglycerol -> CMP + H+ + 1,2-dioctadec-11-enoyl-sn-glycerol 3-phosphate  (cytosol)
   Genes: CF_S4_assembly.RAST.CDS.1936 or CF_S4_assembly.RAST.CDS.1936_mRNA

119. Phosphatidylserine syntase (n-C18:1) (rxn09211_c0), EC 2.7.8.8
   L-Serine + CDP-1,2-dioctadec-11-enoylglycerol -> CMP + 2 H+ + phosphatidylserine dioctadec-11-enoyl  (cytosol)
   Genes: CF_S4_assembly.RAST.CDS.4163 or CF_S4_assembly.RAST.CDS.4163_mRNA

120. Phosphatidylserine decarboxylase (n-C18:1) (rxn09203_c0), EC 4.1.1.65
   2 H+ + phosphatidylserine dioctadec-11-enoyl -> CO2 + phosphatidylethanolamine dioctadec-11-enoyl  (cytosol)
   Genes: CF_S4_assembly.RAST.CDS.3671 or CF_S4_assembly.RAST.CDS.3671_mRNA

121. Phosphatidylglycerol synthase (n-C14:1) (rxn09110_c0), EC 2.7.8.5
   Glycerol-3-phosphate + CDP-1,2-ditetradec-7-enoylglycerol <-> CMP + Phosphatidylglycerophosphate ditetradec-7-enoyl  (cytosol)
   Genes: CF_S4_assembly.RAST.CDS.459 or CF_S4_assembly.RAST.CDS.459_mRNA

122. phosphatidylglycerol phosphate phosphatase (n-C14:1) (rxn09103_c0), EC 3.1.3.27
   H2O + Phosphatidylglycerophosphate ditetradec-7-enoyl -> Phosphate + H+ + Phosphatidylglycerol ditetradec-7-enoyl  (cytosol)
   Genes: (CF_S4_assembly.RAST.CDS.1116 or CF_S4_assembly.RAST.CDS.1116_mRNA) or (CF_S4_assembly.RAST.CDS.4220 or CF_S4_assembly.RAST.CDS.4220_mRNA)

123. Lysophospholipase L2 (2-acylglycerophosphotidate, n-C14:0) (rxn08818_c0), EC 3.1.1.5
   H2O + 2-tetradecanoyl-sn-glycerol 3-phosphate <-> 2 H+ + Glycerol-3-phosphate + Myristic acid  (cytosol)
   Genes: CF_S4_assembly.RAST.CDS.4000 or CF_S4_assembly.RAST.CDS.4000_mRNA

124. Glycerophosphodiester phosphodiesterase (Glycerophosphoserine) (rxn08668_c0), EC 3.1.4.46
   H2O + Glycerophosphoserine <-> L-Serine + H+ + Glycerol-3-phosphate  (cytosol)
   Genes: CF_S4_assembly.RAST.CDS.2144 or CF_S4_assembly.RAST.CDS.2144_mRNA

125. isohexadecanoyl-CDPdiacylglycerol-serine O-phosphatidyltransferase (rxn10231_c0), EC 2.7.8.8
   L-Serine + CDP-1,2-diisohexadecanoylglycerol -> CMP + 2 H+ + Diisohexadecanoylphosphatidylserine  (cytosol)
   Genes: CF_S4_assembly.RAST.CDS.4163 or CF_S4_assembly.RAST.CDS.4163_mRNA

126. isohexadecanoyl-phosphatidylserine decarboxylase (rxn10237_c0), EC 4.1.1.65
   2 H+ + Diisohexadecanoylphosphatidylserine -> CO2 + Diisohexadecanoylphosphatidylethanolamine  (cytosol)
   Genes: CF_S4_assembly.RAST.CDS.3671 or CF_S4_assembly.RAST.CDS.3671_mRNA

127. isotetradecanoyl-CDPdiacylglycerol-serine O-phosphatidyltransferase (rxn10228_c0), EC 2.7.8.8
   L-Serine + CDP-1,2-diisotetradecanoylglycerol -> CMP + 2 H+ + Diisotetradecanoylphosphatidylserine  (cytosol)
   Genes: CF_S4_assembly.RAST.CDS.4163 or CF_S4_assembly.RAST.CDS.4163_mRNA

128. isotetradecanoyl-phosphatidylserine decarboxylase (rxn10234_c0), EC 4.1.1.65
   2 H+ + Diisotetradecanoylphosphatidylserine -> CO2 + Diisotetradecanoylphosphatidylethanolamine  (cytosol)
   Genes: CF_S4_assembly.RAST.CDS.3671 or CF_S4_assembly.RAST.CDS.3671_mRNA

129. Phosphatidylserine syntase (n-C16:1) (rxn09209_c0), EC 2.7.8.8
   L-Serine + CDP-1,2-dihexadec-9-enoylglycerol -> CMP + 2 H+ + phosphatidylserine dihexadec-9-enoyl  (cytosol)
   Genes: CF_S4_assembly.RAST.CDS.4163 or CF_S4_assembly.RAST.CDS.4163_mRNA

130. Phosphatidylserine decarboxylase (n-C16:1) (rxn09201_c0), EC 4.1.1.65
   2 H+ + phosphatidylserine dihexadec-9-enoyl -> CO2 + phosphatidylethanolamine dihexadec-9enoyl  (cytosol)
   Genes: CF_S4_assembly.RAST.CDS.3671 or CF_S4_assembly.RAST.CDS.3671_mRNA

131. anteisopentadecanoyl-CDPdiacylglycerol-serine O-phosphatidyltransferase (rxn10230_c0), EC 2.7.8.8
   L-Serine + CDP-1,2-dianteisopentadecanoylglycerol -> CMP + 2 H+ + Dianteisopentadecanoylphosphatidylserine  (cytosol)
   Genes: CF_S4_assembly.RAST.CDS.4163 or CF_S4_assembly.RAST.CDS.4163_mRNA

132. anteisopentadecanoyl-phosphatidylserine decarboxylase (rxn10236_c0), EC 4.1.1.65
   2 H+ + Dianteisopentadecanoylphosphatidylserine -> CO2 + Dianteisopentadecanoylphosphatidylethanolamine  (cytosol)
   Genes: CF_S4_assembly.RAST.CDS.3671 or CF_S4_assembly.RAST.CDS.3671_mRNA

133. anteisoheptadecanoyl-CDPdiacylglycerol-serine O-phosphatidyltransferase (rxn10227_c0), EC 2.7.8.8
   L-Serine + CDP-1,2-dianteisoheptadecanoylglycerol -> CMP + 2 H+ + Dianteisoheptadecanoylphosphatidylserine  (cytosol)
   Genes: CF_S4_assembly.RAST.CDS.4163 or CF_S4_assembly.RAST.CDS.4163_mRNA

134. anteisoheptadecanoyl-phosphatidylserine decarboxylase (rxn10233_c0), EC 4.1.1.65
   2 H+ + Dianteisoheptadecanoylphosphatidylserine -> CO2 + Dianteisoheptadecanoylphosphatidylethanolamine  (cytosol)
   Genes: CF_S4_assembly.RAST.CDS.3671 or CF_S4_assembly.RAST.CDS.3671_mRNA

135. Phosphatidylserine syntase (n-C18:0) (rxn09210_c0), EC 2.7.8.8
   L-Serine + CDP-1,2-dioctadecanoylglycerol -> CMP + 2 H+ + phosphatidylserine dioctadecanoyl  (cytosol)
   Genes: CF_S4_assembly.RAST.CDS.4163 or CF_S4_assembly.RAST.CDS.4163_mRNA

136. Phosphatidylserine decarboxylase (n-C18:0) (rxn09202_c0), EC 4.1.1.65
   2 H+ + phosphatidylserine dioctadecanoyl -> CO2 + phosphatidylethanolamine dioctadecanoyl  (cytosol)
   Genes: CF_S4_assembly.RAST.CDS.3671 or CF_S4_assembly.RAST.CDS.3671_mRNA

137. Phosphatidylserine syntase (n-C12:0) (rxn09205_c0), EC 2.7.8.8
   L-Serine + CDP-1,2-didodecanoylglycerol -> CMP + 2 H+ + phosphatidylserine didodecanoyl  (cytosol)
   Genes: CF_S4_assembly.RAST.CDS.4163 or CF_S4_assembly.RAST.CDS.4163_mRNA

138. Phosphatidylserine decarboxylase (n-C12:0) (rxn09197_c0), EC 4.1.1.65
   2 H+ + phosphatidylserine didodecanoyl -> CO2 + phosphatidylethanolamine didodecanoyl  (cytosol)
   Genes: CF_S4_assembly.RAST.CDS.3671 or CF_S4_assembly.RAST.CDS.3671_mRNA

139. isopentadecanoyl-CDPdiacylglycerol-serine O-phosphatidyltransferase (rxn10229_c0), EC 2.7.8.8
   L-Serine + CDP-1,2-diisopentadecanoylglycerol -> CMP + 2 H+ + Diisopentadecanoylphosphatidylserine  (cytosol)
   Genes: CF_S4_assembly.RAST.CDS.4163 or CF_S4_assembly.RAST.CDS.4163_mRNA

140. isopentadecanoyl-phosphatidylserine decarboxylase (rxn10235_c0), EC 4.1.1.65
   2 H+ + Diisopentadecanoylphosphatidylserine -> CO2 + Diisopentadecanoylphosphatidylethanolamine  (cytosol)
   Genes: CF_S4_assembly.RAST.CDS.3671 or CF_S4_assembly.RAST.CDS.3671_mRNA

141. isoheptadecanoyl-CDPdiacylglycerol-serine O-phosphatidyltransferase (rxn10226_c0), EC 2.7.8.8
   L-Serine + CDP-1,2-diisoheptadecanoylglycerol -> CMP + 2 H+ + Diisoheptadecanoylphosphatidylserine  (cytosol)
   Genes: CF_S4_assembly.RAST.CDS.4163 or CF_S4_assembly.RAST.CDS.4163_mRNA

142. isoheptadecanoyl-phosphatidylserine decarboxylase (rxn10232_c0), EC 4.1.1.65
   2 H+ + Diisoheptadecanoylphosphatidylserine -> CO2 + Diisoheptadecanoylphosphatidylethanolamine  (cytosol)
   Genes: CF_S4_assembly.RAST.CDS.3671 or CF_S4_assembly.RAST.CDS.3671_mRNA

143. Phosphatidylserine syntase (n-C14:1) (rxn09207_c0), EC 2.7.8.8
   L-Serine + CDP-1,2-ditetradec-7-enoylglycerol -> CMP + 2 H+ + phosphatidylserine ditetradec-7-enoyl  (cytosol)
   Genes: CF_S4_assembly.RAST.CDS.4163 or CF_S4_assembly.RAST.CDS.4163_mRNA

144. Phosphatidylserine decarboxylase (n-C14:1) (rxn09199_c0), EC 4.1.1.65
   2 H+ + phosphatidylserine ditetradec-7-enoyl -> CO2 + phosphatidylethanolamine ditetradec-7-enoyl  (cytosol)
   Genes: CF_S4_assembly.RAST.CDS.3671 or CF_S4_assembly.RAST.CDS.3671_mRNA

145. Phosphatidylserine syntase (n-C16:0) (rxn09208_c0), EC 2.7.8.8
   L-Serine + CDP-1,2-dihexadecanoylglycerol -> CMP + 2 H+ + phosphatidylserine dihexadecanoyl  (cytosol)
   Genes: CF_S4_assembly.RAST.CDS.4163 or CF_S4_assembly.RAST.CDS.4163_mRNA

146. Phosphatidylserine decarboxylase (n-C16:0) (rxn09200_c0), EC 4.1.1.65
   2 H+ + phosphatidylserine dihexadecanoyl -> CO2 + phosphatidylethanolamine dihexadecanoyl  (cytosol)
   Genes: CF_S4_assembly.RAST.CDS.3671 or CF_S4_assembly.RAST.CDS.3671_mRNA

147. anteisoheptadecanoyl-glycerol-3-phosphate O-acyltransferase (rxn10206_c0), EC 2.3.1.15
   Glycerol-3-phosphate + fa12coa -> CoA + 1-anteisoheptadecanoyl-sn-glycerol 3-phosphate  (cytosol)
   Genes: CF_S4_assembly.RAST.CDS.3656 or CF_S4_assembly.RAST.CDS.3656_mRNA

148. glycerol 3 phosphate acyl coa acyltransferase 16 0 (rxn10202_c0), EC 2.3.1.15
   H+ + Glycerol-3-phosphate + Palmitoyl-CoA -> CoA + 1-hexadecanoyl-sn-glycerol 3-phosphate  (cytosol)
   Genes: CF_S4_assembly.RAST.CDS.3656 or CF_S4_assembly.RAST.CDS.3656_mRNA

149. anteisoheptadecanoyl-CDPdiacylglycerol:sn-glycerol-3-phosphate 3-phosphatidyltransferase (rxn10260_c0), EC 2.7.8.5
   Glycerol-3-phosphate + CDP-1,2-dianteisoheptadecanoylglycerol <-> CMP + Dianteisoheptadecanoylphosphatidylglycerophosphate  (cytosol)
   Genes: CF_S4_assembly.RAST.CDS.459 or CF_S4_assembly.RAST.CDS.459_mRNA

150. anteisoheptadecanoyl-Phosphatidylglycerophosphate phosphohydrolase (rxn10266_c0), EC 3.1.3.27
   H2O + Dianteisoheptadecanoylphosphatidylglycerophosphate -> Phosphate + H+ + Dianteisoheptadecanoylphosphatidylglycerol  (cytosol)
   Genes: (CF_S4_assembly.RAST.CDS.1116 or CF_S4_assembly.RAST.CDS.1116_mRNA) or (CF_S4_assembly.RAST.CDS.4220 or CF_S4_assembly.RAST.CDS.4220_mRNA)

151. isoheptadecanoyl-CDPdiacylglycerol:sn-glycerol-3-phosphate 3-phosphatidyltransferase (rxn10259_c0), EC 2.7.8.5
   Glycerol-3-phosphate + CDP-1,2-diisoheptadecanoylglycerol <-> CMP + Diisoheptadecanoylphosphatidylglycerophosphate  (cytosol)
   Genes: CF_S4_assembly.RAST.CDS.459 or CF_S4_assembly.RAST.CDS.459_mRNA

152. isoheptadecanoyl-Phosphatidylglycerophosphate phosphohydrolase (rxn10265_c0), EC 3.1.3.27
   H2O + Diisoheptadecanoylphosphatidylglycerophosphate -> Phosphate + H+ + Diisoheptadecanoylphosphatidylglycerol  (cytosol)
   Genes: (CF_S4_assembly.RAST.CDS.1116 or CF_S4_assembly.RAST.CDS.1116_mRNA) or (CF_S4_assembly.RAST.CDS.4220 or CF_S4_assembly.RAST.CDS.4220_mRNA)

153. Lysophospholipase L1 (2-acylglycerophosphotidate, n-C16:1) (periplasm) (rxn08800_c0), EC 3.1.1.5
   H2O + 1-hexadec-9-enoyl-sn-glycerol 3-phosphate <-> 2 H+ + Glycerol-3-phosphate + hexadecenoate  (cytosol)
   Genes: CF_S4_assembly.RAST.CDS.4000 or CF_S4_assembly.RAST.CDS.4000_mRNA

154. isotetradecanoyl-CDPdiacylglycerol:sn-glycerol-3-phosphate 3-phosphatidyltransferase (rxn10261_c0), EC 2.7.8.5
   Glycerol-3-phosphate + CDP-1,2-diisotetradecanoylglycerol <-> CMP + Diisotetradecanoylphosphatidylglycerophosphate  (cytosol)
   Genes: CF_S4_assembly.RAST.CDS.459 or CF_S4_assembly.RAST.CDS.459_mRNA

155. isotetradecanoyl-Phosphatidylglycerophosphate phosphohydrolase (rxn10267_c0), EC 3.1.3.27
   H2O + Diisotetradecanoylphosphatidylglycerophosphate -> Phosphate + H+ + Diisotetradecanoylphosphatidylglycerol  (cytosol)
   Genes: (CF_S4_assembly.RAST.CDS.1116 or CF_S4_assembly.RAST.CDS.1116_mRNA) or (CF_S4_assembly.RAST.CDS.4220 or CF_S4_assembly.RAST.CDS.4220_mRNA)

156. Phosphatidylglycerol synthase (n-C12:0) (rxn09108_c0), EC 2.7.8.5
   Glycerol-3-phosphate + CDP-1,2-didodecanoylglycerol <-> CMP + Phosphatidylglycerophosphate didodecanoyl  (cytosol)
   Genes: CF_S4_assembly.RAST.CDS.459 or CF_S4_assembly.RAST.CDS.459_mRNA

157. phosphatidylglycerol phosphate phosphatase (n-C14:0) (rxn09101_c0), EC 3.1.3.27
   H2O + Phosphatidylglycerophosphate didodecanoyl -> Phosphate + H+ + Phosphatidylglycerol didodecanoyl  (cytosol)
   Genes: (CF_S4_assembly.RAST.CDS.1116 or CF_S4_assembly.RAST.CDS.1116_mRNA) or (CF_S4_assembly.RAST.CDS.4220 or CF_S4_assembly.RAST.CDS.4220_mRNA)

158. Phosphatidylglycerol synthase (n-C16:1) (rxn09112_c0), EC 2.7.8.5
   Glycerol-3-phosphate + CDP-1,2-dihexadec-9-enoylglycerol <-> CMP + Phosphatidylglycerophosphate dihexadec-9-enoyl  (cytosol)
   Genes: CF_S4_assembly.RAST.CDS.459 or CF_S4_assembly.RAST.CDS.459_mRNA

159. phosphatidylglycerol phosphate phosphatase (n-C16:1) (rxn09105_c0), EC 3.1.3.27
   H2O + Phosphatidylglycerophosphate dihexadec-9-enoyl -> Phosphate + H+ + Phosphatidylglycerol dihexadec-9-enoyl  (cytosol)
   Genes: (CF_S4_assembly.RAST.CDS.1116 or CF_S4_assembly.RAST.CDS.1116_mRNA) or (CF_S4_assembly.RAST.CDS.4220 or CF_S4_assembly.RAST.CDS.4220_mRNA)

160. Lysophospholipase L1 (2-acylglycerophosphoglycerol, n-C16:1) (periplasm) (rxn08814_c0), EC 3.1.1.5
   H2O + 1-Acyl-sn-glycero-3-phosphoglycerol hexadec-9-enoyl <-> H+ + Glycerophosphoglycerol + hexadecenoate  (cytosol)
   Genes: CF_S4_assembly.RAST.CDS.4000 or CF_S4_assembly.RAST.CDS.4000_mRNA

161. Glycerophosphodiester phosphodiesterase (Glycerophosphoglycerol) (rxn08669_c0), EC 3.1.4.46
   H2O + Glycerophosphoglycerol -> H+ + Glycerol-3-phosphate + Glycerol  (cytosol)
   Genes: CF_S4_assembly.RAST.CDS.2144 or CF_S4_assembly.RAST.CDS.2144_mRNA

162. Lysophospholipase L2 (2-acylglycerophosphoglycerol, n-C12:0) (rxn08845_c0), EC 3.1.1.5
   H2O + 2-Acyl-sn-glycero-3-phosphoglycerol dodecanoyl <-> H+ + ddca + Glycerophosphoglycerol  (cytosol)
   Genes: CF_S4_assembly.RAST.CDS.4000 or CF_S4_assembly.RAST.CDS.4000_mRNA

163. Lysophospholipase L1 (2-acylglycerophosphoethanolamine, n-C12:0) (periplasm) (rxn08803_c0), EC 3.1.1.5
   H2O + 1-Acyl-sn-glycero-3-phosphoethanolamine dodecanoyl <-> H+ + Glycerophosphoethanolamine + ddca  (cytosol)
   Genes: CF_S4_assembly.RAST.CDS.4000 or CF_S4_assembly.RAST.CDS.4000_mRNA

164. Lysophospholipase L2 (2-acylglycerophosphoethanolamine, n-C18:1) (rxn08844_c0), EC 3.1.1.5
   H2O + 2-Acyl-sn-glycero-3-phosphoethanolamine octadec-11-enoyl <-> H+ + Glycerophosphoethanolamine + octadecenoate  (cytosol)
   Genes: CF_S4_assembly.RAST.CDS.4000 or CF_S4_assembly.RAST.CDS.4000_mRNA

165. Lysophospholipase L2 (2-acylglycerophosphoethanolamine, n-C18:0) (rxn08843_c0), EC 3.1.1.5
   H2O + 2-Acyl-sn-glycero-3-phosphoethanolamine (n-C18:0) <-> H+ + Glycerophosphoethanolamine + ocdca  (cytosol)
   Genes: CF_S4_assembly.RAST.CDS.4000 or CF_S4_assembly.RAST.CDS.4000_mRNA

166. Lysophospholipase L1 (2-acylglycerophosphoethanolamine, n-C14:0) (periplasm) (rxn08804_c0), EC 3.1.1.5
   H2O + 1-Acyl-sn-glycero-3-phosphoethanolamine tetradecanoyl <-> H+ + Glycerophosphoethanolamine + Myristic acid  (cytosol)
   Genes: CF_S4_assembly.RAST.CDS.4000 or CF_S4_assembly.RAST.CDS.4000_mRNA

167. Lysophospholipase L1 (2-acylglycerophosphoethanolamine, n-C16:0) (periplasm) (rxn08806_c0), EC 3.1.1.5
   H2O + 1-Acyl-sn-glycero-3-phosphoethanolamine hexadecanoyl <-> H+ + Palmitate + Glycerophosphoethanolamine  (cytosol)
   Genes: CF_S4_assembly.RAST.CDS.4000 or CF_S4_assembly.RAST.CDS.4000_mRNA

168. Lysophospholipase L1 (2-acylglycerophosphoglycerol, n-C16:0) (periplasm) (rxn08813_c0), EC 3.1.1.5
   H2O + 1-Acyl-sn-glycero-3-phosphoglycerol hexadecanoyl <-> H+ + Palmitate + Glycerophosphoglycerol  (cytosol)
   Genes: CF_S4_assembly.RAST.CDS.4000 or CF_S4_assembly.RAST.CDS.4000_mRNA

169. Lysophospholipase L1 (2-acylglycerophosphoglycerol, n-C18:0) (periplasm) (rxn08815_c0), EC 3.1.1.5
   H2O + 1-Acyl-sn-glycero-3-phosphoglycerol octadecanoyl <-> H+ + ocdca + Glycerophosphoglycerol  (cytosol)
   Genes: CF_S4_assembly.RAST.CDS.4000 or CF_S4_assembly.RAST.CDS.4000_mRNA

170. 2-acyl-glycerophospho-ethanolamine acyltransferase (n-C18:0) (rxn07951_c0), EC 2.3.1.40
   ATP + ocdca + 2-Acyl-sn-glycero-3-phosphoethanolamine (n-C18:0) -> PPi + AMP + H+ + phosphatidylethanolamine dioctadecanoyl  (cytosol)
   Genes: CF_S4_assembly.RAST.CDS.3248 or CF_S4_assembly.RAST.CDS.3248

171. 2-acyl-glycerophospho-glycerol acyltransferase (n-C18:0) (rxn07965_c0), EC 2.3.1.40
   ATP + ocdca + 2-Acyl-sn-glycero-3-phosphoglycerol octadecanoyl -> PPi + AMP + H+ + Phosphatidylglycerol dioctadecanoyl  (cytosol)
   Genes: CF_S4_assembly.RAST.CDS.3248 or CF_S4_assembly.RAST.CDS.3248

172. Phospholipase A1 (phosphatidate, n-C18:0) (periplasm) (rxn09128_c0), EC 3.1.1.32
   H2O + 1,2-dioctadecanoyl-sn-glycerol 3-phosphate <-> H+ + ocdca + 2-octadecanoyl-sn-glycerol 3-phosphate  (cytosol)
   Genes: CF_S4_assembly.RAST.CDS.3996

173. Lysophospholipase L2 (2-acylglycerophosphoglycerol, n-C18:0) (rxn08850_c0), EC 3.1.1.5
   H2O + 2-Acyl-sn-glycero-3-phosphoglycerol octadecanoyl <-> H+ + ocdca + Glycerophosphoglycerol  (cytosol)
   Genes: CF_S4_assembly.RAST.CDS.4000 or CF_S4_assembly.RAST.CDS.4000_mRNA

174. Lysophospholipase L1 (2-acylglycerophosphoglycerol, n-C14:1) (periplasm) (rxn08812_c0), EC 3.1.1.5
   H2O + 1-Acyl-sn-glycero-3-phosphoglycerol tetradec-7-enoyl <-> H+ + Glycerophosphoglycerol + tetradecenoate  (cytosol)
   Genes: CF_S4_assembly.RAST.CDS.4000 or CF_S4_assembly.RAST.CDS.4000_mRNA

175. Lysophospholipase L2 (2-acylglycerophosphoglycerol, n-C14:0) (rxn08846_c0), EC 3.1.1.5
   H2O + 2-Acyl-sn-glycero-3-phosphoglycerol tetradecanoyl <-> H+ + Glycerophosphoglycerol + Myristic acid  (cytosol)
   Genes: CF_S4_assembly.RAST.CDS.4000 or CF_S4_assembly.RAST.CDS.4000_mRNA

176. Lysophospholipase L2 (2-acylglycerophosphoglycerol, n-C18:1) (rxn08851_c0), EC 3.1.1.5
   H2O + 2-Acyl-sn-glycero-3-phosphoglycerol octadec-11-enoyl <-> H+ + Glycerophosphoglycerol + octadecenoate  (cytosol)
   Genes: CF_S4_assembly.RAST.CDS.4000 or CF_S4_assembly.RAST.CDS.4000_mRNA

177. Lysophospholipase L1 (2-acylglycerophosphoglycerol, n-C12:0) (periplasm) (rxn08810_c0), EC 3.1.1.5
   H2O + 1-Acyl-sn-glycero-3-phosphoglycerol dodecanoyl <-> H+ + ddca + Glycerophosphoglycerol  (cytosol)
   Genes: CF_S4_assembly.RAST.CDS.4000 or CF_S4_assembly.RAST.CDS.4000_mRNA

178. Lysophospholipase L1 (2-acylglycerophosphoglycerol, n-C14:0) (periplasm) (rxn08811_c0), EC 3.1.1.5
   H2O + 1-Acyl-sn-glycero-3-phosphoglycerol tetradecanoyl <-> H+ + Glycerophosphoglycerol + Myristic acid  (cytosol)
   Genes: CF_S4_assembly.RAST.CDS.4000 or CF_S4_assembly.RAST.CDS.4000_mRNA

179. Lysophospholipase L1 (2-acylglycerophosphoglycerol, n-C18:1) (periplasm) (rxn08816_c0), EC 3.1.1.5
   H2O + 1-Acyl-sn-glycero-3-phosphoglycerol octadec-11-enoyl <-> H+ + Glycerophosphoglycerol + octadecenoate  (cytosol)
   Genes: CF_S4_assembly.RAST.CDS.4000 or CF_S4_assembly.RAST.CDS.4000_mRNA